Pathway: DNA replication - Ketogulonicigenium vulgare WSH-001
KEGG pathway kvl03030
Organism: Ketogulonicigenium vulgare WSH-001 (Prokaryotes > Bacteria > Alphaproteobacteria > Ketogulonicigenium)
Derived from the reference map by orthology, which does not show that the pathway is active here.
Class: Genetic Information Processing > Replication and repair

A complex network of interacting proteins and enzymes is required for DNA replication. Generally, DNA replication follows a multistep enzymatic pathway. At the DNA replication fork, a DNA helicase (DnaB or MCM complex) precedes the DNA synthetic machinery and unwinds the duplex parental DNA in cooperation with the SSB or RPA. On the leading strand, replication occurs continuously in a 5 to 3 direction, whereas on the lagging strand, DNA replication occurs discontinuously by synthesis and joining of short Okazaki fragments. In prokaryotes, the leading strand replication apparatus consists of a DNA polymerase (pol III core), a sliding clamp (beta), and a clamp loader (gamma delta complex). The DNA primase (DnaG) is needed to form RNA primers. Normally, during replication of the lagging-strand DNA template, an RNA primer is removed either by an RNase H or by the 5 to 3 exonuclease activity of DNA pol I, and the DNA ligase joins the Okazaki fragments. In eukaryotes, three DNA polymerases (alpha, delta, and epsilon) have been identified. DNA primase forms a permanent complex with DNA polymerase alpha. PCNA and RFC function as a clamp and a clamp loader. FEN 1 and RNase H1 remove the RNA from the Okazaki fragments and DNA ligase I joins the DNA.

Genes
* polC (KVU_1231): Exonuclease superfamily protein [K02342; EC 2.7.7.7]
* dnaQ (KVU_2251): DNA polymerase III, epsilon subunit [K02342; EC 2.7.7.7]
* dnaE (KVU_1710): DNA polymerase III subunit alpha [K02337; EC 2.7.7.7]
* dnaX (KVU_0419): DNA polymerase III subunits gamma and tau [K02343; EC 2.7.7.7]
* KVU_1972: DNA polymerase III subunit delta [K02341; EC 2.7.7.7]
* KVU_2306: DNA polymerase III delta subunit [K02340; EC 2.7.7.7]
* KVU_1144: DNA polymerase III subunit chi [K02339; EC 2.7.7.7]
* dnaN (KVU_1600): DNA polymerase III subunit beta [K02338; EC 2.7.7.7]
* KVU_1916: DNA polymerase III subunit beta [K02338; EC 2.7.7.7]
* dnaB (KVU_0887): Replicative DNA helicase, DnaB [K02314; EC 5.6.2.3]
* dnaG (KVU_1233): DNA primase catalytic core, N-terminal domain family protein [K02316; EC 2.7.7.101]
* ssb (KVU_0592): Single-stranded DNA-binding protein [K03111]
* KVU_1602: Single-stranded DNA-binding protein [K03111]
* rnhA (KVU_0167): Ribonuclease H [K03469; EC 3.1.26.4]
* rnhB (KVU_2296): Ribonuclease HII [K03470; EC 3.1.26.4]
* polA (KVU_1509): DNA polymerase I [K02335; EC 2.7.7.7]
* ligA (KVU_1035): DNA ligase, NAD-dependent [K01972; EC 6.5.1.2]
